Primary bile acid biosynthesis in Lentilactobacillus parabuchneri
Subsystem of Lactobacillus parabuchneri strain FAM23163 (Tjmoutinho/Lactobacillus), a genome-scale metabolic model of Lentilactobacillus parabuchneri. It holds 8 reactions and 7 genes.
The model file names no subsystems; reactions are grouped by the subsystem or pathway that their identifiers have in BiGG, VMH, KEGG or MetaCyc, so a group may be only a fragment of its pathway.

- H2O + Taurochenodeoxycholate <=> Taurine + Chenodiol in the cytosol. chenodeoxycholoyltaurine amidohydrolase (EC 3.5.1.24, 3.5.1.74), encoded by 152331_._29_._peg_._2161 or 152331_._29_._peg_._2363.
- H2O + Taurocholate <=> Taurine + Cholate in the cytosol. Taurocholate amidohydrolase (EC 3.5.1.24), encoded by 152331_._29_._peg_._2161 or 152331_._29_._peg_._2363.
- H2O + Glycocholate <=> Glycine + Cholate in the cytosol. Glycocholate amidohydrolase (EC 3.5.1.24), encoded by 152331_._29_._peg_._2161 or 152331_._29_._peg_._2363.
- H2O + Glycochenodeoxycholate <=> Glycine + Chenodiol in the cytosol. Glycochenodeoxycholate amidohydrolase (EC 3.5.1.24), encoded by 152331_._29_._peg_._2161 or 152331_._29_._peg_._2363.
- Propionyl-CoA + Choloyl-CoA <=> CoA + 3alpha,7alpha,12alpha-Trihydroxy-5beta-24-oxocholestanoyl-CoA in the cytosol. 3alpha,7alpha,12alpha-trihydroxy-5beta-cholanoyl-CoA:propanoyl-CoA C-acyltransferase (EC 2.3.1.176), encoded by 152331_._29_._peg_._1067 or 152331_._29_._peg_._181.
- NAD + 3alpha,7alpha,12alpha,24-Tetrahydroxy-5beta-cholestanoyl-CoA <=> NADH + H+ + 3alpha,7alpha,12alpha-Trihydroxy-5beta-24-oxocholestanoyl-CoA in the cytosol. 3alpha,7alpha,12alpha,24-tetrahydroxy-5beta-cholestanoyl-CoA:NAD+ oxidoreductase (EC 1.1.1.35), encoded by 152331_._29_._peg_._1743 or 152331_._29_._peg_._828 or 152331_._29_._peg_._937.
- NAD + 3alpha,7alpha,24-Trihydroxy-5beta-cholestanoyl-CoA <=> NADH + H+ + 3alpha,7alpha-Dihydroxy-5beta-24-oxocholestanoyl-CoA in the cytosol. 3alpha,7alpha,24-trihydroxy-5beta-cholestanoyl-CoA:NAD+ oxidoreductase (EC 1.1.1.35), encoded by 152331_._29_._peg_._1743 or 152331_._29_._peg_._828 or 152331_._29_._peg_._937.
- Propionyl-CoA + Chenodeoxycholoyl-CoA <=> CoA + 3alpha,7alpha-Dihydroxy-5beta-24-oxocholestanoyl-CoA in the cytosol. Propanoyl-CoA:acetyl-CoA C-acyltransferase (EC 2.3.1.176), encoded by 152331_._29_._peg_._1067 or 152331_._29_._peg_._181.

Genes: 152331_._29_._peg_._2161, 152331_._29_._peg_._2363, 152331_._29_._peg_._1067, 152331_._29_._peg_._181, 152331_._29_._peg_._1743, 152331_._29_._peg_._828, 152331_._29_._peg_._937